A KEGG organism pathway
Organism: Clostridium botulinum F Langeland (Prokaryotes > Bacteria > Clostridia > Clostridium)
Derived from the reference map by orthology, which does not show that the pathway is active here.

## Reactions
D-Glucose 1-phosphate => UDP-glucose. UTP + D-Glucose 1-phosphate <=> Diphosphate + UDP-glucose (R00289, EC 2.7.7.9). Catalysed by UTP--glucose-1-phosphate uridylyltransferase: galU (CLI_3172).
D-Glucose 1-phosphate <=> D-Glucose 6-phosphate (R08639, EC 5.4.2.2). Catalysed by phosphoglucomutase: CLI_3174, CLI_3864.
D-Glucose => D-Glucose 6-phosphate. ATP + D-Glucose <=> ADP + D-Glucose 6-phosphate (R00299, EC 2.7.1.2). Catalysed by glucokinase: CLI_1683.
D-Glucose 6-phosphate <=> D-Fructose 6-phosphate (R00771, EC 5.3.1.9). Catalysed by glucose-6-phosphate isomerase: pgi (CLI_3449).
alpha,alpha'-Trehalose 6-phosphate => D-Glucose + D-Glucose 6-phosphate. H2O + alpha,alpha'-Trehalose 6-phosphate <=> D-Glucose + D-Glucose 6-phosphate (R00837, EC 3.2.1.122, 3.2.1.93). Catalysed by trehalose-6-phosphate hydrolase: treC (CLI_2054); maltose-6'-phosphate glucosidase: glvA-2 (CLI_0351), glvA-3 (CLI_0362).
alpha,alpha-Trehalose => alpha,alpha'-Trehalose 6-phosphate. alpha,alpha-Trehalose + Protein N(pi)-phospho-L-histidine <=> alpha,alpha'-Trehalose 6-phosphate + Protein histidine (R02780, EC 2.7.1.201). Catalysed by sugar PTS system EIIA component: CLI_0344, CLI_0363, CLI_0352; trehalose PTS system EIIBC or EIIBCA component: treP (CLI_2053).
Cellobiose => 6-Phospho-beta-D-glucosyl-(1,4)-D-glucose. Protein N(pi)-phospho-L-histidine + Cellobiose <=> Protein histidine + 6-Phospho-beta-D-glucosyl-(1,4)-D-glucose (R11172, EC 2.7.1.205). Catalysed by cellobiose PTS system EIIA component: CLI_3532; cellobiose PTS system EIIB component: CLI_3533; cellobiose PTS system EIIC component: CLI_3535.
6-Phospho-beta-D-glucosyl-(1,4)-D-glucose => D-Glucose 6-phosphate + D-Glucose. 6-Phospho-beta-D-glucosyl-(1,4)-D-glucose + H2O <=> D-Glucose + D-Glucose 6-phosphate (R00839, EC 3.2.1.86). Catalysed by 6-phospho-beta-glucosidase: CLI_3536; 6-phospho-beta-glucosidase: CLI_0963, CLI_1285, CLI_2904.
Maltose => D-Glucose. Maltose + H2O <=> 2 D-Glucose (R00028, EC 3.2.1.20). Catalysed by alpha-glucosidase: CLI_1684.
Maltose => Maltose 6'-phosphate. Protein N(pi)-phospho-L-histidine + Maltose <=> Protein histidine + Maltose 6'-phosphate (R04111, EC 2.7.1.208). Catalysed by alpha-glucoside PTS system EIICB component: CLI_0350; sugar PTS system EIIA component: CLI_0344, CLI_0363, CLI_0352; maltose/glucose PTS system EIICB component: CLI_0341, CLI_0361; maltose PTS system EIICB or EIICBA component: CLI_1685.
Maltose 6'-phosphate => D-Glucose + D-Glucose 6-phosphate. H2O + Maltose 6'-phosphate <=> D-Glucose + D-Glucose 6-phosphate (R00838, EC 3.2.1.122). Catalysed by maltose-6'-phosphate glucosidase: glvA-2, glvA-3.
Maltose 6'-phosphate => Maltose. Maltose 6'-phosphate + H2O <=> Maltose + Orthophosphate (R10486, EC 3.1.3.90). Catalysed by maltose 6'-phosphate phosphatase: CLI_1686.
Sucrose => D-Glucose + D-Fructose. Sucrose + H2O <=> D-Fructose + D-Glucose (R00801, EC 3.2.1.20). Catalysed by alpha-glucosidase: CLI_1684.
Sucrose => Sucrose 6-phosphate. Sucrose + Protein N(pi)-phospho-L-histidine <=> Sucrose 6-phosphate + Protein histidine (R00811, EC 2.7.1.211). Catalysed by sucrose PTS system EIIBCA or EIIBC component: CLI_1444.

This pathway is Starch and sucrose metabolism - Clostridium botulinum F Langeland.
KEGG pathway cbf00500
Class: Metabolism > Carbohydrate metabolism
